Model Exported from COBRA Toolbox (emilpaulitz/PCM): Glycolysis / Gluconeogenesis
Organism: an organism or community that the file does not name
14 reactions and 31 genes.

1. 2-phospho-D-glycerate hydro-lyase (phosphoenolpyruvate-forming) (R00658), EC 4.2.1.11
   2-Phosphoglycerate <-> H2O, water + Phosphoenolpyruvate  (chloroplast)
   Genes: LOC112277838 or LOC112292765 or lcl_NC_037254.1_prot_XP_024366395.1_2610 or lcl_NC_037267.1_prot_XP_024397347.1_271

2. acetaldehyde:NAD+ oxidoreductase (R00710), EC 1.2.1.3, 1.2.1.5
   H2O, water + NAD+ + Acetaldehyde -> NADH + Acetate + 2 H+, proton  (chloroplast)
   Genes: LOC112295892
   Note: Imported from aragem model, gpr from Uniprot

3. Acetate:CoA ligase (AMP-forming) (R00235), EC 6.2.1.1
   Adenosine 5-triphosphate + CoA + Acetate -> Diphosphate, Pyrophosphate + Adenosine 5-monophosphate + [FA0705] CoA 2:0 [Acetyl coenzyme A]  (chloroplast)
   Genes: LOC112286963

4. ATP:D-fructose-6-phosphate 1-phosphotransferase (R00756), EC 2.7.1.11
   Adenosine 5-triphosphate + H+, proton + D-Fructose 6-phosphate -> Adenosine 5-diphosphate + Fructose 1,6-bisphosphate  (chloroplast)
   Genes: LOC112286176 or LOC112286452 or LOC112293526

5. ATP:beta-D-glucose 6-phosphotransferase (R01600), EC 2.7.1.1, 2.7.1.2
   Adenosine 5-triphosphate + beta-D-Glucose <-> Adenosine 5-diphosphate + H+, proton + beta-D-glucose 6-phosphate  (chloroplast)
   Genes: LOC112287299 or LOC112291479

6. ATP:alpha-D-glucose 6-phosphotransferase (R01786), EC 2.7.1.1, 2.7.1.2
   Adenosine 5-triphosphate + H+, proton + alpha-D-Glucose <-> Adenosine 5-diphosphate + alpha-D-Glucose 6-phosphate  (chloroplast)
   Genes: LOC112287299 or LOC112291479

7. Pyr kinase (PyrK_h), EC 2.7.1.40
   Adenosine 5-diphosphate + Phosphoenolpyruvate + H+, proton -> Adenosine 5-triphosphate + Pyruvate  (chloroplast)
   Genes: (At1g32440 and At3g22960) or (At3g22960 and At5g52920)

8. ATP:pyruvate,water phosphotransferase (R00199), EC 2.7.9.2
   H2O, water + Adenosine 5-triphosphate + Pyruvate -> Orthophosphate + Adenosine 5-monophosphate + Phosphoenolpyruvate + 2 H+, proton  (chloroplast)
   Genes: GRMZM2G412611_T01.CDS
   Note: Evidence and GPR from Uniprot or BRENDA

9. alpha-D-Glucose 1-phosphate 1,6-phosphomutase (R00959), EC 5.4.2.2
   2 H+, proton + Glucose 1-phosphate <-> alpha-D-Glucose 6-phosphate  (chloroplast)
   Genes: LOC112286951 or LOC112292642

10. (S)-lactate:NAD+ oxidoreductase (R00703), EC 1.1.1.27
   NAD+ + (S)-Lactate <-> NADH + Pyruvate + 2 H+, proton  (chloroplast)
   Genes: Potri.003G111200 or Potri.001G122400
   Note: Evidence and GPR from Uniprot or BRENDA

11. D-glyceraldehyde-3-phosphate aldose-ketose-isomerase (R01015), EC 5.3.1.1
   Glyceraldehyde 3-phosphate <-> Dihydroxyacetone phosphate  (chloroplast)
   Genes: LOC112283121 or LOC112288984 or LOC112293281

12. D-phosphoglycerate 2,3-phosphomutase (R01518), EC 5.4.2.11, 5.4.2.12
   2-Phosphoglycerate <-> 3-Phosphoglycerate  (chloroplast)
   Genes: LOC112282041

13. 2-(alpha-Hydroxyethyl)thiamine diphosphate:lipoamide (R03270), EC 1.2.4.1
   2-(alpha-Hydroxyethyl)thiamine diphosphate + Enzyme N6-(lipoyl)lysine <-> ThPP, Thiamine pyrophosphate + (R)-N6-(S8-acetyldihydrolipoyl)-L-lysine residue  (chloroplast)
   Genes: LOC112276394 or LOC112286153 or LOC112287069 or lcl_NC_037260.1_prot_XP_024383556.1_1557 or lcl_NC_037261.1_prot_XP_024384943.1_470 or lcl_NC_037261.1_prot_XP_024385469.1_462 or lcl_NC_037267.1_prot_XP_024397426.1_667 or lcl_NC_037276.1_prot_XP_024363439.1_1341

14. rxn00544 (R00755), EC 4.1.1.1
   ThPP, Thiamine pyrophosphate + Acetaldehyde -> 2-(alpha-Hydroxyethyl)thiamine diphosphate  (chloroplast)
   Note: Evidence and GPR from Uniprot or BRENDA